Lactobacillus farciminis strain 8-2 (Tjmoutinho/Lactobacillus): Pyruvate metabolism
Organism: Companilactobacillus farciminis
9 reactions and 12 genes.
The model file names no subsystems; reactions are grouped by the subsystem or pathway that their identifiers have in BiGG, VMH, KEGG or MetaCyc, so a group may be only a fragment of its pathway.

- 2 Cytochrome c3+ + D-Lactate <-> Pyruvate + 2 H+ + 2 Cytochrome c2+ in the cytosol. (R)-Lactate:ferricytochrome-c 2-oxidoreductase (EC 1.1.2.4), encoded by 1612_._31_._peg_._1158 or 1612_._31_._peg_._1483 or 1612_._31_._peg_._1484.
- O2 + Phosphate + Pyruvate + H+ -> CO2 + H2O2 + Acetylphosphate in the cytosol. Pyruvate:oxygen 2-oxidoreductase (phosphorylating) (EC 1.2.3.3), encoded by 1612_._31_._peg_._561.
- PPi + Acetate <-> Phosphate + Acetylphosphate in the cytosol. diphosphate:acetate phosphotransferase (EC 2.7.2.12), encoded by 1612_._31_._peg_._242.
- H2O + ATP + Pyruvate -> Phosphate + AMP + Phosphoenolpyruvate + 3 H+ in the cytosol. ATP:pyruvate,water phosphotransferase (EC 2.7.9.2), encoded by 1612_._31_._peg_._24.
- NAD + D-Lactate <-> NADH + Pyruvate + H+ in the cytosol. (R)-Lactate:NAD+ oxidoreductase (EC 1.1.1.28), encoded by (1612_._31_._peg_._1158 or 1612_._31_._peg_._1483 or 1612_._31_._peg_._1484) or (1612_._31_._peg_._1158 or 1612_._31_._peg_._1483 or 1612_._31_._peg_._1484).
- 2 Cytochrome c3+ + L-Lactate <-> Pyruvate + 2 H+ + 2 Cytochrome c2+ in the cytosol. (S)-Lactate:ferricytochrome-c 2-oxidoreductase (EC 1.1.2.3), encoded by 1612_._31_._peg_._2245 or 1612_._31_._peg_._2247 or 1612_._31_._peg_._465.
- Oxaloacetate + H+ -> CO2 + Pyruvate in the cytosol. oxaloacetate carboxy-lyase (pyruvate-forming) (EC 1.1.1.38, 1.1.1.40, 4.1.1.112), encoded by 1612_._31_._peg_._1831.
- NAD + L-Malate -> NADH + CO2 + Pyruvate in the cytosol. (S)-malate:NAD+ oxidoreductase (decarboxylating) (EC 1.1.1.38, 1.1.1.39), encoded by 1612_._31_._peg_._177.
- L-Lactate <-> Formate + Acetaldehyde in the cytosol. (S)-lactate acetaldehyde-lyase (formate-forming) (EC 4.1.2.36), encoded by 1612_._31_._peg_._920.